EMBL GEMs Bacillus pumilus SH B9: Membrane Lipid Metabolism
Organism: Bacillus pumilus SH B9
45 reactions and 16 genes.
The model file names no subsystems; reactions are grouped by the subsystem or pathway that their identifiers have in BiGG, VMH, KEGG or MetaCyc, so a group may be only a fragment of its pathway.

1. Acyl-CoA dehydrogenase (butanoyl-CoA) (ACOAD1f), EC 1.3.99.3
   Butanoyl-CoA + Flavin adenine dinucleotide oxidized <=> Crotonoyl-CoA + Flavin adenine dinucleotide reduced  (cytosol)
   Genes: WP_061407022.1

2. Acyl-CoA dehydrogenase (hexanoyl-CoA) (ACOAD2f), EC 1.3.99.3
   Flavin adenine dinucleotide oxidized + Hexanoyl-CoA (n-C6:0CoA) <=> Flavin adenine dinucleotide reduced + Trans-Hex-2-enoyl-CoA  (cytosol)
   Genes: WP_061407022.1

3. 3-hydroxyacyl-CoA dehydratase (3-hydroxyhexanoyl-CoA) (ECOAH2), EC 4.2.1.74
   (S)-3-Hydroxyhexanoyl-CoA <=> H2O + Trans-Hex-2-enoyl-CoA  (cytosol)
   Genes: WP_061408090.1 or WP_061409013.1

4. Acyl-CoA dehydrogenase (octanoyl-CoA) (ACOAD3f), EC 1.3.99.3
   Flavin adenine dinucleotide oxidized + Octanoyl-CoA (n-C8:0CoA) <=> Flavin adenine dinucleotide reduced + Trans-Oct-2-enoyl-CoA  (cytosol)
   Genes: WP_061407022.1

5. 3-hydroxyacyl-CoA dehydratase (3-hydroxyoctanoyl-CoA) (ECOAH3), EC 4.2.1.74
   (S)-3-Hydroxyoctanoyl-CoA <=> H2O + Trans-Oct-2-enoyl-CoA  (cytosol)
   Genes: WP_061408090.1 or WP_061409013.1

6. Acyl-CoA dehydrogenase (tetradecanoyl-CoA) (ACOAD6f), EC 1.3.99.3
   Flavin adenine dinucleotide oxidized + Tetradecanoyl-CoA (n-C14:0CoA) <=> Flavin adenine dinucleotide reduced + Trans-Tetradec-2-enoyl-CoA  (cytosol)
   Genes: WP_061407022.1

7. 3-cis-2-trans-enoyl-CoA isomerase (CTECOAI6), EC 5.3.3.8
   Tetradecenoyl-CoA (n-C14:1CoA) <=> Trans-Tetradec-2-enoyl-CoA  (cytosol)
   Genes: WP_061409461.1

8. 3-hydroxyacyl-CoA dehydratase (3-hydroxytetradecanoyl-CoA) (ECOAH6), EC 4.2.1.74
   (S)-3-Hydroxytetradecanoyl-CoA <=> H2O + Trans-Tetradec-2-enoyl-CoA  (cytosol)
   Genes: WP_061408090.1 or WP_061409013.1

9. Acyl-CoA dehydrogenase (hexadecanoyl-CoA) (ACOAD7f), EC 1.3.99.3
   Flavin adenine dinucleotide oxidized + Palmitoyl-CoA (n-C16:0CoA) <=> Flavin adenine dinucleotide reduced + Trans-Hexadec-2-enoyl-CoA  (cytosol)
   Genes: WP_061407022.1

10. 3-cis-2-trans-enoyl-CoA isomerase (CTECOAI7), EC 5.3.3.8
   Hexadecenoyl-CoA (n-C16:1CoA) <=> Trans-Hexadec-2-enoyl-CoA  (cytosol)
   Genes: WP_061409461.1

11. 3-hydroxyacyl-CoA dehydratase (3-hydroxyhexadecanoyl-CoA) (ECOAH7), EC 4.2.1.74
   (S)-3-Hydroxyhexadecanoyl-CoA <=> H2O + Trans-Hexadec-2-enoyl-CoA  (cytosol)
   Genes: WP_061408090.1 or WP_061409013.1

12. Acyl-CoA dehydrogenase (octadecanoyl-CoA) (ACOAD8f)
   Flavin adenine dinucleotide oxidized + Stearoyl-CoA (n-C18:0CoA) <=> Flavin adenine dinucleotide reduced + Trans-Octadec-2-enoyl-CoA  (cytosol)
   Genes: WP_061407022.1

13. 3-cis-2-trans-enoyl-CoA isomerase (CTECOAI8), EC 5.3.3.8
   Octadecenoyl-CoA (n-C18:1CoA) <=> Trans-Octadec-2-enoyl-CoA  (cytosol)
   Genes: WP_061409461.1

14. Acetyl-CoA C-acetyltransferase (ACACT1r), EC 2.3.1.9
   2 Acetyl-CoA <=> Acetoacetyl-CoA + Coenzyme A  (cytosol)
   Genes: WP_061408751.1 or WP_061409877.1

15. 3-hydroxyacyl-CoA dehydrogenase (acetoacetyl-CoA) (HACD1), EC 1.1.1.35
   Acetoacetyl-CoA + H+ + Nicotinamide adenine dinucleotide - reduced <=> (S)-3-Hydroxybutanoyl-CoA + Nicotinamide adenine dinucleotide  (cytosol)
   Genes: WP_061407018.1

16. 3-hydroxyacyl-CoA dehydrogenase (acetoacetyl-CoA) (HACD1i), EC 1.1.1.35
   (S)-3-Hydroxybutanoyl-CoA + Nicotinamide adenine dinucleotide => Acetoacetyl-CoA + H+ + Nicotinamide adenine dinucleotide - reduced  (cytosol)
   Genes: WP_061409461.1

17. Acetyl-CoA C-acyltransferase (butanoyl-CoA) (r) (ACACT2r), EC 2.3.1.9
   Acetyl-CoA + Butanoyl-CoA <=> 3-Oxohexanoyl-CoA + Coenzyme A  (cytosol)
   Genes: WP_058013726.1 or WP_061408751.1

18. 3-hydroxyacyl-CoA dehydrogenase (3-oxohexanoyl-CoA) (HACD2), EC 1.1.1.35
   3-Oxohexanoyl-CoA + H+ + Nicotinamide adenine dinucleotide - reduced <=> (S)-3-Hydroxyhexanoyl-CoA + Nicotinamide adenine dinucleotide  (cytosol)
   Genes: WP_061407018.1 or WP_061409552.1

19. 3-hydroxyacyl-CoA dehydrogenase (3-oxohexanoyl-CoA) (HACD2i), EC 1.1.1.35
   (S)-3-Hydroxyhexanoyl-CoA + Nicotinamide adenine dinucleotide => 3-Oxohexanoyl-CoA + H+ + Nicotinamide adenine dinucleotide - reduced  (cytosol)
   Genes: WP_061409461.1

20. Acetyl-CoA C-acyltransferase (hexanoyl-CoA) (r) (ACACT3r), EC 2.3.1.9
   Acetyl-CoA + Hexanoyl-CoA (n-C6:0CoA) <=> 3-Oxooctanoyl-CoA + Coenzyme A  (cytosol)
   Genes: WP_058013726.1 or WP_061408751.1

21. 3-hydroxyacyl-CoA dehydrogenase (3-oxooctanoyl-CoA) (HACD3), EC 1.1.1.35
   3-Oxooctanoyl-CoA + H+ + Nicotinamide adenine dinucleotide - reduced <=> (S)-3-Hydroxyoctanoyl-CoA + Nicotinamide adenine dinucleotide  (cytosol)
   Genes: WP_061407018.1 or WP_061409552.1

22. 3-hydroxyacyl-CoA dehydrogenase (3-oxooctanoyl-CoA) (HACD3i), EC 1.1.1.35
   (S)-3-Hydroxyoctanoyl-CoA + Nicotinamide adenine dinucleotide => 3-Oxooctanoyl-CoA + H+ + Nicotinamide adenine dinucleotide - reduced  (cytosol)
   Genes: WP_061409461.1

23. Acetyl-CoA C-acyltransferase (octanoyl-CoA) (r) (ACACT4r), EC 2.3.1.9
   Acetyl-CoA + Octanoyl-CoA (n-C8:0CoA) <=> 3-Oxodecanoyl-CoA + Coenzyme A  (cytosol)
   Genes: WP_058013726.1 or WP_061408751.1

24. 3-hydroxyacyl-CoA dehydrogenase (3-oxodecanoyl-CoA) (HACD4), EC 1.1.1.35
   3-Oxodecanoyl-CoA + H+ + Nicotinamide adenine dinucleotide - reduced <=> (S)-3-Hydroxydecanoyl-CoA + Nicotinamide adenine dinucleotide  (cytosol)
   Genes: WP_061407018.1 or WP_061409552.1

25. 3-hydroxyacyl-CoA dehydratase (3-hydroxydecanoyl-CoA) (ECOAH4), EC 4.2.1.74
   (S)-3-Hydroxydecanoyl-CoA <=> Trans-Dec-2-enoyl-CoA + H2O  (cytosol)
   Genes: WP_061408090.1 or WP_061409013.1

26. Acyl-CoA dehydrogenase (decanoyl-CoA) (ACOAD4f), EC 1.3.99.3
   Decanoyl-CoA (n-C10:0CoA) + Flavin adenine dinucleotide oxidized <=> Trans-Dec-2-enoyl-CoA + Flavin adenine dinucleotide reduced  (cytosol)
   Genes: WP_061407022.1

27. 3-hydroxyacyl-CoA dehydrogenase (3-oxodecanoyl-CoA) (HACD4i), EC 1.1.1.35
   (S)-3-Hydroxydecanoyl-CoA + Nicotinamide adenine dinucleotide => 3-Oxodecanoyl-CoA + H+ + Nicotinamide adenine dinucleotide - reduced  (cytosol)
   Genes: WP_061409461.1

28. Acetyl-CoA C-acyltransferase (decanoyl-CoA) (r) (ACACT5r), EC 2.3.1.9
   3-Oxododecanoyl-CoA + Coenzyme A => Acetyl-CoA + Decanoyl-CoA (n-C10:0CoA)  (cytosol)
   Genes: WP_061408751.1

29. Acetyl-CoA C-acyltransferase (dodecanoyl-CoA) (r) (ACACT6r), EC 2.3.1.9
   Acetyl-CoA + Dodecanoyl-CoA (n-C12:0CoA) <=> 3-Oxotetradecanoyl-CoA + Coenzyme A  (cytosol)
   Genes: WP_061408751.1

30. 3-hydroxyacyl-CoA dehydrogenase (3-oxotetradecanoyl-CoA) (HACD6), EC 1.1.1.35
   3-Oxotetradecanoyl-CoA + H+ + Nicotinamide adenine dinucleotide - reduced <=> (S)-3-Hydroxytetradecanoyl-CoA + Nicotinamide adenine dinucleotide  (cytosol)
   Genes: WP_061407018.1 or WP_061409552.1

31. 3-hydroxyacyl-CoA dehydrogenase (3-oxotetradecanoyl-CoA) (HACD6i), EC 1.1.1.35
   (S)-3-Hydroxytetradecanoyl-CoA + Nicotinamide adenine dinucleotide => 3-Oxotetradecanoyl-CoA + H+ + Nicotinamide adenine dinucleotide - reduced  (cytosol)
   Genes: WP_061409461.1

32. Acetyl-CoA C-acyltransferase (tetradecanoyl-CoA) (r) (ACACT7r), EC 2.3.1.9
   Acetyl-CoA + Tetradecanoyl-CoA (n-C14:0CoA) <=> 3-Oxohexadecanoyl-CoA + Coenzyme A  (cytosol)
   Genes: WP_058013726.1 or WP_061408751.1

33. 3-hydroxyacyl-CoA dehydrogenase (3-oxohexadecanoyl-CoA) (HACD7), EC 1.1.1.35
   3-Oxohexadecanoyl-CoA + H+ + Nicotinamide adenine dinucleotide - reduced <=> (S)-3-Hydroxyhexadecanoyl-CoA + Nicotinamide adenine dinucleotide  (cytosol)
   Genes: WP_061407018.1 or WP_061409552.1

34. 3-hydroxyacyl-CoA dehydrogenase (3-oxohexadecanoyl-CoA) (HACD7i), EC 1.1.1.35
   (S)-3-Hydroxyhexadecanoyl-CoA + Nicotinamide adenine dinucleotide => 3-Oxohexadecanoyl-CoA + H+ + Nicotinamide adenine dinucleotide - reduced  (cytosol)
   Genes: WP_061409461.1

35. Acetyl-CoA carboxylase (ACCOAC), EC 6.4.1.2
   Acetyl-CoA + ATP + Bicarbonate => ADP + H+ + Malonyl-CoA + Phosphate  (cytosol)
   Genes: WP_012010533.1 and WP_012010866.1 and WP_061408335.1 and WP_061408526.1 and WP_061409067.1

36. Malonyl-CoA-ACP transacylase (MCOATA), EC 2.3.1.86
   Acyl carrier protein + Malonyl-CoA <=> Coenzyme A + Malonyl-[acyl-carrier protein]  (cytosol)

37. Fatty acid biosynthesis (n-C12:0) (C120SN)
   Acetoacetyl-ACP + 14 H+ + 4 Malonyl-[acyl-carrier protein] + 10 Nicotinamide adenine dinucleotide phosphate - reduced => 4 Acyl carrier protein + 4 CO2 + Dodecanoyl-ACP (n-C12:0ACP) + 5 H2O + 10 Nicotinamide adenine dinucleotide phosphate  (cytosol)

38. Acetyl-CoA ACP transacylase (ACOATA), EC 2.3.1.86
   Acyl carrier protein + Acetyl-CoA <=> Acetyl-ACP + Coenzyme A  (cytosol)
   Genes: WP_058015178.1 or WP_061408302.1

39. Beta-ketoacyl-ACP synthase (KAS14), EC 2.3.1.86
   Acetyl-ACP + H+ + Malonyl-[acyl-carrier protein] => Acyl carrier protein + Acetoacetyl-ACP + CO2  (cytosol)
   Genes: WP_058015178.1 or WP_061408302.1

40. Beta-ketoacyl-ACP synthase (2) (KAS15), EC 2.3.1.180
   Acetyl-CoA + H+ + Malonyl-[acyl-carrier protein] => Acetoacetyl-ACP + CO2 + Coenzyme A  (cytosol)
   Genes: WP_058015178.1 or WP_061408302.1

41. Malonyl-ACP decarboxylase (MACPD), EC 4.1.1.87
   H+ + Malonyl-[acyl-carrier protein] => Acetyl-ACP + CO2  (cytosol)
   Genes: WP_058015178.1 or WP_061408302.1

42. 3-hydroxyacyl-CoA dehydrogenase (3-oxododecanoyl-CoA) (HACD5), EC 1.1.1.35
   3-Oxododecanoyl-CoA + H+ + Nicotinamide adenine dinucleotide - reduced <=> (S)-3-Hydroxydodecanoyl-CoA + Nicotinamide adenine dinucleotide  (cytosol)
   Genes: WP_061407018.1 or WP_061409552.1

43. 3-hydroxyacyl-CoA dehydrogenase (3-oxododecanoyl-CoA) (HACD5i), EC 1.1.1.35
   (S)-3-Hydroxydodecanoyl-CoA + Nicotinamide adenine dinucleotide => 3-Oxododecanoyl-CoA + H+ + Nicotinamide adenine dinucleotide - reduced  (cytosol)
   Genes: WP_061409461.1

44. 3-hydroxyacyl-CoA dehydrogenase (3-oxooctadecanoyl-CoA), peroxisomal (HACD8), EC 1.1.1.35
   3-Oxooctadecanoyl-CoA + H+ + Nicotinamide adenine dinucleotide - reduced <=> (S)-3-Hydroxyoctadecanoyl-CoA + Nicotinamide adenine dinucleotide  (cytosol)
   Genes: WP_061407018.1

45. 3-hydroxyacyl-CoA dehydrogenase (3-oxooctadecanoyl-CoA) (HACD8i), EC 1.1.1.35
   (S)-3-Hydroxyoctadecanoyl-CoA + Nicotinamide adenine dinucleotide => 3-Oxooctadecanoyl-CoA + H+ + Nicotinamide adenine dinucleotide - reduced  (cytosol)
   Genes: WP_061409461.1